Carbon metabolism - Lelliottia amnigena
KEGG pathway laz01200
Organism: Lelliottia amnigena (Prokaryotes > Bacteria > Enterobacteria > Lelliottia)
The steps and any description are KEGG's general ones. This genome's genes are matched to them by orthology.
Class: Pathway map

[Pentose phosphate pathway (Pentose phosphate cycle) (module M00004, complete in this genome)]
1. beta-D-Glucose 6-phosphate => D-Glucono-1,5-lactone 6-phosphate. beta-D-Glucose 6-phosphate + NADP+ <=> D-Glucono-1,5-lactone 6-phosphate + NADPH + H+ (R02736, EC 1.1.1.363, 1.1.1.49). Catalysed by glucose-6-phosphate 1-dehydrogenase: A8A57_12890. Alternatively: beta-D-Glucose 6-phosphate + NAD+ <=> D-Glucono-1,5-lactone 6-phosphate + NADH + H+ (R10907, EC 1.1.1.363). Catalysed by glucose-6-phosphate 1-dehydrogenase: A8A57_12890.
2. D-Glucono-1,5-lactone 6-phosphate => 6-Phospho-D-gluconate. D-Glucono-1,5-lactone 6-phosphate + H2O <=> 6-Phospho-D-gluconate (R02035, EC 3.1.1.31). Catalysed by 6-phosphogluconolactonase: A8A57_02460, A8A57_06730, A8A57_10865.
3. 6-Phospho-D-gluconate => D-Ribulose 5-phosphate. 6-Phospho-D-gluconate + NADP+ <=> D-Ribulose 5-phosphate + CO2 + NADPH + H+ (R01528, EC 1.1.1.44). Catalysed by 6-phosphogluconate dehydrogenase: A8A57_13740. Alternatively: 6-Phospho-D-gluconate + NAD+ <=> D-Ribulose 5-phosphate + CO2 + NADH + H+ (R10221, EC 1.1.1.343). Catalysed by 6-phosphogluconate dehydrogenase: A8A57_13740.
4. D-Ribulose 5-phosphate <=> D-Xylulose 5-phosphate (R01529, EC 5.1.3.1). Catalysed by ribulose-phosphate 3-epimerase: A8A57_19770.
5. From the product of step 3: D-Ribulose 5-phosphate <=> D-Ribose 5-phosphate. D-Ribose 5-phosphate <=> D-Ribulose 5-phosphate (R01056, EC 5.3.1.6). Catalysed by ribose 5-phosphate isomerase A: A8A57_17285; ribose 5-phosphate isomerase B: A8A57_01715.
6. D-Ribose 5-phosphate + D-Xylulose 5-phosphate <=> Sedoheptulose 7-phosphate + D-Glyceraldehyde 3-phosphate. Sedoheptulose 7-phosphate + D-Glyceraldehyde 3-phosphate <=> D-Ribose 5-phosphate + D-Xylulose 5-phosphate (R01641, EC 2.2.1.1). Catalysed by transketolase: A8A57_14780, A8A57_14785, A8A57_15280, A8A57_17360.
7. Sedoheptulose 7-phosphate + D-Glyceraldehyde 3-phosphate <=> D-Erythrose 4-phosphate + D-Fructose 6-phosphate (R08575, EC 2.2.1.2). Catalysed by transaldolase: A8A57_03285, A8A57_15275.
8. D-Erythrose 4-phosphate + D-Xylulose 5-phosphate <=> D-Fructose 6-phosphate + D-Glyceraldehyde 3-phosphate. D-Fructose 6-phosphate + D-Glyceraldehyde 3-phosphate <=> D-Erythrose 4-phosphate + D-Xylulose 5-phosphate (R01067, EC 2.2.1.1). Catalysed by transketolase: A8A57_14780, A8A57_14785, A8A57_15280, A8A57_17360.
9. D-Fructose 6-phosphate <=> alpha-D-Glucose 6-phosphate. alpha-D-Glucose 6-phosphate <=> D-Fructose 6-phosphate (R13199, EC 5.3.1.9). Catalysed by glucose-6-phosphate isomerase: A8A57_01375; glucose-6-phosphate isomerase, archaeal: A8A57_03375, A8A57_03380.
10. alpha-D-Glucose 6-phosphate <=> beta-D-Glucose 6-phosphate (R02739, EC 5.3.1.9). Catalysed by glucose-6-phosphate isomerase: A8A57_01375; glucose-6-phosphate isomerase, archaeal: A8A57_03375, A8A57_03380.

[Glycolysis (Embden-Meyerhof pathway), glucose => pyruvate (module M00001, complete in this genome)]
1. alpha-D-Glucose => alpha-D-Glucose 6-phosphate. ATP + alpha-D-Glucose <=> ADP + alpha-D-Glucose 6-phosphate (R01786, EC 2.7.1.2). Catalysed by glucokinase: A8A57_15045.
2. alpha-D-Glucose 6-phosphate <=> D-Fructose 6-phosphate. Reaction R13199 (A8A57_01375, A8A57_03375, A8A57_03380), as in step 9 of module M00004.
3. D-Fructose 6-phosphate => D-Fructose 1,6-bisphosphate. ATP + D-Fructose 6-phosphate <=> ADP + D-Fructose 1,6-bisphosphate (R00756, EC 2.7.1.11). Catalysed by 6-phosphofructokinase 1: A8A57_21145; 6-phosphofructokinase 2: A8A57_09015.
4. D-Fructose 1,6-bisphosphate <=> Glycerone phosphate + D-Glyceraldehyde 3-phosphate (R01068, EC 4.1.2.13). Catalysed by fructose-bisphosphate aldolase, class II: A8A57_01655, A8A57_17315; fructose-bisphosphate aldolase, class I: A8A57_14070.
5. Glycerone phosphate <=> D-Glyceraldehyde 3-phosphate. D-Glyceraldehyde 3-phosphate <=> Glycerone phosphate (R01015, EC 5.3.1.1). Catalysed by triosephosphate isomerase (TIM): A8A57_21125.
6. D-Glyceraldehyde 3-phosphate <=> 3-Phospho-D-glyceroyl phosphate. D-Glyceraldehyde 3-phosphate + Orthophosphate + NAD+ <=> 3-Phospho-D-glyceroyl phosphate + NADH + H+ (R01061, EC 1.2.1.12). Catalysed by glyceraldehyde 3-phosphate dehydrogenase (phosphorylating): A8A57_08745, A8A57_10415.
7. 3-Phospho-D-glyceroyl phosphate <=> 3-Phospho-D-glycerate. ATP + 3-Phospho-D-glycerate <=> ADP + 3-Phospho-D-glyceroyl phosphate (R01512, EC 2.7.2.3). Catalysed by phosphoglycerate kinase: A8A57_17320.
8. 3-Phospho-D-glycerate <=> 2-Phospho-D-glycerate. 2-Phospho-D-glycerate <=> 3-Phospho-D-glycerate (R01518, EC 5.4.2.11, 5.4.2.12). Catalysed by 2,3-bisphosphoglycerate-dependent phosphoglycerate mutase: gpmA (A8A57_06660); 2,3-bisphosphoglycerate-independent phosphoglycerate mutase: A8A57_00755; 2,3-bisphosphoglycerate-dependent phosphoglycerate mutase: A8A57_03215.
9. 2-Phospho-D-glycerate <=> Phosphoenolpyruvate. 2-Phospho-D-glycerate <=> Phosphoenolpyruvate + H2O (R00658, EC 4.2.1.11). Catalysed by enolase 1/2/3: A8A57_16765.
10. Phosphoenolpyruvate => Pyruvate. ATP + Pyruvate <=> ADP + Phosphoenolpyruvate (R00200, EC 2.7.1.40). Catalysed by pyruvate kinase: A8A57_09340, A8A57_12900.

[Citrate cycle (TCA cycle, Krebs cycle) (module M00009, complete in this genome)]
1. Acetyl-CoA + Oxaloacetate <=> Citrate. Citrate + CoA <=> Acetyl-CoA + H2O + Oxaloacetate (R00351, EC 2.3.3.1). Catalysed by citrate synthase: A8A57_06490.
2. Citrate => Isocitrate. Citrate <=> cis-Aconitate + H2O (R01325, EC 4.2.1.3). Catalysed by aconitate hydratase: A8A57_10875, A8A57_11770; aconitate hydratase 2 / 2-methylisocitrate dehydratase: A8A57_03805. Then: Isocitrate <=> cis-Aconitate + H2O (R01900, EC 4.2.1.3). Catalysed by aconitate hydratase: A8A57_10875, A8A57_11770; aconitate hydratase 2 / 2-methylisocitrate dehydratase: A8A57_03805. Alternatively: Citrate <=> Isocitrate (R01324, EC 4.2.1.3). Catalysed by aconitate hydratase: A8A57_10875, A8A57_11770; aconitate hydratase 2 / 2-methylisocitrate dehydratase: A8A57_03805.
3. Isocitrate => 2-Oxoglutarate. Isocitrate + NADP+ <=> Oxalosuccinate + NADPH + H+ (R01899, EC 1.1.1.42). Catalysed by isocitrate dehydrogenase: A8A57_08635. Then: Oxalosuccinate <=> 2-Oxoglutarate + CO2 (R00268, EC 1.1.1.42). Catalysed by isocitrate dehydrogenase: A8A57_08635. Alternatively: Isocitrate + NADP+ <=> 2-Oxoglutarate + CO2 + NADPH + H+ (R00267, EC 1.1.1.42). Catalysed by isocitrate dehydrogenase: A8A57_08635.
4. 2-Oxoglutarate + Enzyme N6-(lipoyl)lysine => [Dihydrolipoyllysine-residue succinyltransferase] S-succinyldihydrolipoyllysine. 2-Oxoglutarate + Thiamin diphosphate <=> 3-Carboxy-1-hydroxypropyl-ThPP + CO2 (R00621, EC 1.2.4.2). Catalysed by 2-oxoglutarate dehydrogenase E1 component: A8A57_06515. Then: 3-Carboxy-1-hydroxypropyl-ThPP + Enzyme N6-(lipoyl)lysine <=> [Dihydrolipoyllysine-residue succinyltransferase] S-succinyldihydrolipoyllysine + Thiamin diphosphate (R03316, EC 1.2.4.2). Catalysed by 2-oxoglutarate dehydrogenase E1 component: A8A57_06515. Alternatively: 2-Oxoglutarate + Enzyme N6-(lipoyl)lysine <=> [Dihydrolipoyllysine-residue succinyltransferase] S-succinyldihydrolipoyllysine + CO2 (R01700, EC 1.2.4.2). Catalysed by 2-oxoglutarate dehydrogenase E1 component: A8A57_06515.
5. [Dihydrolipoyllysine-residue succinyltransferase] S-succinyldihydrolipoyllysine => Succinyl-CoA + Enzyme N6-(dihydrolipoyl)lysine. Succinyl-CoA + Enzyme N6-(dihydrolipoyl)lysine <=> CoA + [Dihydrolipoyllysine-residue succinyltransferase] S-succinyldihydrolipoyllysine (R02570, EC 2.3.1.61). Catalysed by 2-oxoglutarate dehydrogenase E2 component (dihydrolipoamide succinyltransferase): A8A57_06520.
6. Enzyme N6-(dihydrolipoyl)lysine => Enzyme N6-(lipoyl)lysine. Enzyme N6-(dihydrolipoyl)lysine + NAD+ <=> Enzyme N6-(lipoyl)lysine + NADH + H+ (R07618, EC 1.8.1.4). Catalysed by dihydrolipoyl dehydrogenase: A8A57_03790.
7. Succinyl-CoA <=> Succinate. ATP + Succinate + CoA <=> ADP + Orthophosphate + Succinyl-CoA (R00405, EC 6.2.1.5). Catalysed by succinyl-CoA synthetase alpha subunit: A8A57_06530; succinyl-CoA synthetase beta subunit: A8A57_06525.
8. Succinate <=> Fumarate. Quinone + Succinate <=> Hydroquinone + Fumarate (R02164, EC 1.3.5.1). Catalysed by succinate dehydrogenase flavoprotein subunit: A8A57_06505; succinate dehydrogenase iron-sulfur subunit: sdhB (A8A57_06510); succinate dehydrogenase cytochrome b subunit: sdhC (A8A57_06495); succinate dehydrogenase membrane anchor subunit: A8A57_06500; succinate dehydrogenase flavoprotein subunit: A8A57_01985; succinate dehydrogenase iron-sulfur subunit: A8A57_01980; succinate dehydrogenase subunit C: A8A57_01975; succinate dehydrogenase subunit D: A8A57_01970.
9. Fumarate <=> (S)-Malate. (S)-Malate <=> Fumarate + H2O (R01082, EC 4.2.1.2). Catalysed by fumarate hydratase, class I: A8A57_09640; fumarate hydratase, class II: A8A57_09645.
10. (S)-Malate => Oxaloacetate. (S)-Malate + NAD+ <=> Oxaloacetate + NADH + H+ (R00342, EC 1.1.1.37). Catalysed by malate dehydrogenase: A8A57_19080. Alternatively: (S)-Malate + Quinone <=> Oxaloacetate + Hydroquinone (R00361, EC 1.1.5.4). Catalysed by malate dehydrogenase (quinone): A8A57_14480.

[Glyoxylate cycle (module M00012, complete in this genome)]
1. Acetyl-CoA + Oxaloacetate <=> Citrate. Reaction R00351 (A8A57_06490), as in step 1 of module M00009.
2. Citrate => cis-Aconitate. Reaction R01325 (A8A57_10875, A8A57_11770, A8A57_03805), as in step 2 of module M00009.
3. cis-Aconitate => Isocitrate. Reaction R01900 (A8A57_10875, A8A57_11770, A8A57_03805), as in step 2 of module M00009.
4. Isocitrate => Glyoxylate. Isocitrate <=> Succinate + Glyoxylate (R00479, EC 4.1.3.1). Catalysed by isocitrate/methylisocitrate lyase: A8A57_01330.
5. Acetyl-CoA + Glyoxylate <=> (S)-Malate. (S)-Malate + CoA <=> Acetyl-CoA + H2O + Glyoxylate (R00472, EC 2.3.3.9). Catalysed by malate synthase: A8A57_01325.
6. (S)-Malate <=> Oxaloacetate. Reaction R00342 (A8A57_19080), as in step 10 of module M00009.

[Entner-Doudoroff pathway, glucose-6P => glyceraldehyde-3P + pyruvate (module M00008, complete in this genome)]
1. beta-D-Glucose 6-phosphate => D-Glucono-1,5-lactone 6-phosphate. Reaction R02736 (A8A57_12890), as in step 1 of module M00004.
2. D-Glucono-1,5-lactone 6-phosphate => 6-Phospho-D-gluconate. Reaction R02035 (A8A57_02460, A8A57_06730, A8A57_10865), as in step 2 of module M00004.
3. 6-Phospho-D-gluconate => 2-Dehydro-3-deoxy-6-phospho-D-gluconate. 6-Phospho-D-gluconate <=> 2-Dehydro-3-deoxy-6-phospho-D-gluconate + H2O (R02036, EC 4.2.1.12). Catalysed by phosphogluconate dehydratase: A8A57_12885.
4. 2-Dehydro-3-deoxy-6-phospho-D-gluconate <=> D-Glyceraldehyde 3-phosphate + Pyruvate (R05605, EC 4.1.2.14). Catalysed by 2-dehydro-3-deoxyphosphogluconate aldolase / (4S)-4-hydroxy-2-oxoglutarate aldolase: A8A57_12880.

[Glycine cleavage system (module M00621, complete in this genome)]
1. Glycine + Lipoylprotein <=> [Protein]-S8-aminomethyldihydrolipoyllysine + CO2 (R03425, EC 1.4.4.2). Catalysed by glycine cleavage system P protein (glycine dehydrogenase): A8A57_17230.
2. [Protein]-S8-aminomethyldihydrolipoyllysine + Tetrahydrofolate <=> Dihydrolipoylprotein + 5,10-Methylenetetrahydrofolate + Ammonia (R04125, EC 2.1.2.10). Catalysed by glycine cleavage system T protein (aminomethyltransferase): A8A57_17240.
3. Dihydrolipoylprotein => Lipoylprotein. Dihydrolipoylprotein + NAD+ <=> Lipoylprotein + NADH + H+ (R03815, EC 1.8.1.4). Catalysed by dihydrolipoyl dehydrogenase: A8A57_03790.
4. From the substrate of step 2: Glycine + Tetrahydrofolate => Ammonia + 5,10-Methylenetetrahydrofolate. Glycine + Tetrahydrofolate + NAD+ <=> 5,10-Methylenetetrahydrofolate + Ammonia + CO2 + NADH + H+ (R01221, EC 1.4.1.27). Catalysed by glycine cleavage system P protein (glycine dehydrogenase): A8A57_17230; dihydrolipoyl dehydrogenase: A8A57_03790; glycine cleavage system T protein (aminomethyltransferase): A8A57_17240; glycine cleavage system H protein: A8A57_17235.

[Serine biosynthesis, glycerate-3P => serine (module M00020, complete in this genome)]
1. 3-Phospho-D-glycerate => 3-Phosphonooxypyruvate. 3-Phospho-D-glycerate + NAD+ <=> 3-Phosphonooxypyruvate + NADH + H+ (R01513, EC 1.1.1.95). Catalysed by D-3-phosphoglycerate dehydrogenase / 2-oxoglutarate reductase: A8A57_17280.
2. 3-Phosphonooxypyruvate => O-Phospho-L-serine. O-Phospho-L-serine + 2-Oxoglutarate <=> 3-Phosphonooxypyruvate + L-Glutamate (R04173, EC 2.6.1.52). Catalysed by phosphoserine aminotransferase: A8A57_07675.
3. O-Phospho-L-serine => L-Serine. O-Phospho-L-serine + H2O <=> L-Serine + Orthophosphate (R00582, EC 3.1.3.3). Catalysed by phosphoserine phosphatase: A8A57_03170.

[Pyruvate oxidation, pyruvate => acetyl-CoA (module M00307, complete in this genome)]
1. Pyruvate + Thiamin diphosphate => 2-(alpha-Hydroxyethyl)thiamine diphosphate. Pyruvate + Thiamin diphosphate <=> 2-(alpha-Hydroxyethyl)thiamine diphosphate + CO2 (R00014, EC 1.2.4.1). Catalysed by pyruvate dehydrogenase E1 component: A8A57_03780.
2. 2-(alpha-Hydroxyethyl)thiamine diphosphate + Enzyme N6-(lipoyl)lysine <=> [Dihydrolipoyllysine-residue acetyltransferase] S-acetyldihydrolipoyllysine + Thiamin diphosphate (R03270, EC 1.2.4.1). Catalysed by pyruvate dehydrogenase E1 component: A8A57_03780.
3. [Dihydrolipoyllysine-residue acetyltransferase] S-acetyldihydrolipoyllysine => Acetyl-CoA + Enzyme N6-(dihydrolipoyl)lysine. Acetyl-CoA + Enzyme N6-(dihydrolipoyl)lysine <=> CoA + [Dihydrolipoyllysine-residue acetyltransferase] S-acetyldihydrolipoyllysine (R02569, EC 2.3.1.12). Catalysed by pyruvate dehydrogenase E2 component (dihydrolipoyllysine-residue acetyltransferase): aceF (A8A57_03785).
Alternative to steps 1-3: Pyruvate => Acetyl-CoA. Pyruvate + CoA + NAD+ <=> Acetyl-CoA + CO2 + NADH + H+ (R00209, EC 1.2.1.104). Catalysed by pyruvate dehydrogenase E1 component: A8A57_03780; dihydrolipoyl dehydrogenase: A8A57_03790; pyruvate dehydrogenase E2 component (dihydrolipoyllysine-residue acetyltransferase): aceF. Alternatively: 2 Reduced ferredoxin + Acetyl-CoA + CO2 + 2 H+ <=> 2 Oxidized ferredoxin + Pyruvate + CoA (R01196, EC 1.2.7.1). Catalysed by pyruvate-ferredoxin/flavodoxin oxidoreductase: A8A57_11405. Alternatively: Pyruvate + CoA + Oxidized flavodoxin <=> Acetyl-CoA + CO2 + Reduced flavodoxin (R10866, EC 1.2.8.1). Catalysed by pyruvate-ferredoxin/flavodoxin oxidoreductase: A8A57_11405.
4. Enzyme N6-(dihydrolipoyl)lysine => Enzyme N6-(lipoyl)lysine. Reaction R07618 (A8A57_03790), as in step 6 of module M00009.

[Cysteine biosynthesis, serine => cysteine (module M00021, complete in this genome)]
1. L-Serine => O-Acetyl-L-serine. L-Serine + Acetyl-CoA <=> O-Acetyl-L-serine + CoA (R00586, EC 2.3.1.30). Catalysed by serine O-acetyltransferase: A8A57_00780.
2. O-Acetyl-L-serine + Hydrogen sulfide => L-Cysteine. O-Acetyl-L-serine + Hydrogen sulfide <=> L-Cysteine + Acetate (R00897, EC 2.5.1.47). Catalysed by cysteine synthase: A8A57_04930, A8A57_15190.

[Phosphate acetyltransferase-acetate kinase pathway, acetyl-CoA => acetate (module M00579, complete in this genome)]
1. Acetyl-CoA <=> Acetyl phosphate. Acetyl-CoA + Orthophosphate <=> CoA + Acetyl phosphate (R00230, EC 2.3.1.8). Catalysed by phosphate acetyltransferase: A8A57_14775.
2. Acetyl phosphate <=> Acetate. ATP + Acetate <=> ADP + Acetyl phosphate (R00315, EC 2.7.2.1). Catalysed by acetate kinase: A8A57_14770.

[Reductive pentose phosphate cycle (Calvin cycle) (module M00165, partly present)]
1. CO2 + D-Ribulose 1,5-bisphosphate => 3-Phospho-D-glycerate. Reaction R00024. No gene is listed for this step.
2. 3-Phospho-D-glycerate <=> 3-Phospho-D-glyceroyl phosphate. Reaction R01512 (A8A57_17320), as in step 7 of module M00001.
3. 3-Phospho-D-glyceroyl phosphate <=> D-Glyceraldehyde 3-phosphate. Reaction R01061 (A8A57_08745, A8A57_10415), as in step 6 of module M00001.
4. D-Glyceraldehyde 3-phosphate <=> Glycerone phosphate. Reaction R01015 (A8A57_21125), as in step 5 of module M00001.
5. D-Glyceraldehyde 3-phosphate + Glycerone phosphate <=> D-Fructose 1,6-bisphosphate. Reaction R01068 (A8A57_01655, A8A57_17315, A8A57_14070), as in step 4 of module M00001.
6. D-Fructose 1,6-bisphosphate => D-Fructose 6-phosphate. D-Fructose 1,6-bisphosphate + H2O <=> D-Fructose 6-phosphate + Orthophosphate (R00762, EC 3.1.3.11). Catalysed by fructose-1,6-bisphosphatase II: A8A57_17340, A8A57_21105; fructose-1,6-bisphosphatase I: A8A57_02390.
7. D-Fructose 6-phosphate + D-Glyceraldehyde 3-phosphate <=> D-Erythrose 4-phosphate + D-Xylulose 5-phosphate. Reaction R01067 (A8A57_14780, A8A57_14785, A8A57_15280, A8A57_17360), as in step 8 of module M00004.
8. D-Erythrose 4-phosphate + Glycerone phosphate => Sedoheptulose 1,7-bisphosphate. Sedoheptulose 1,7-bisphosphate <=> Glycerone phosphate + D-Erythrose 4-phosphate (R01829, EC 4.1.2.13). Catalysed by fructose-bisphosphate aldolase, class II: A8A57_01655, A8A57_17315; fructose-bisphosphate aldolase, class I: A8A57_14070.
9. From the product of step 7: D-Erythrose 4-phosphate + D-Fructose 6-phosphate <=> Sedoheptulose 7-phosphate + D-Glyceraldehyde 3-phosphate. Reaction R08575 (A8A57_03285, A8A57_15275), as in step 7 of module M00004.
10. From the product of step 8: Sedoheptulose 1,7-bisphosphate => Sedoheptulose 7-phosphate. Reaction R01845. No gene is listed for this step.
11. Sedoheptulose 7-phosphate + D-Glyceraldehyde 3-phosphate <=> D-Ribose 5-phosphate + D-Xylulose 5-phosphate. Reaction R01641 (A8A57_14780, A8A57_14785, A8A57_15280, A8A57_17360), as in step 6 of module M00004.
12. D-Ribose 5-phosphate <=> D-Ribulose 5-phosphate. Reaction R01056 (A8A57_17285, A8A57_01715), as in step 5 of module M00004.
13. From the product of step 11: D-Xylulose 5-phosphate <=> D-Ribulose 5-phosphate. Reaction R01529 (A8A57_19770), as in step 4 of module M00004.
14. D-Ribulose 5-phosphate => D-Ribulose 1,5-bisphosphate. ATP + D-Ribulose 5-phosphate <=> ADP + D-Ribulose 1,5-bisphosphate (R01523, EC 2.7.1.19). Catalysed by phosphoribulokinase: A8A57_19675.

[Reductive citrate cycle (Arnon-Buchanan cycle) (module M00173, partly present)]
1. Acetyl-CoA <=> Pyruvate. Reaction R01196 (A8A57_11405), as in the alternative to steps 1-3 of module M00307. Alternatively: Reaction R10866 (A8A57_11405), as in the alternative to steps 1-3 of module M00307.
2. Pyruvate => Phosphoenolpyruvate. ATP + Pyruvate + H2O <=> AMP + Phosphoenolpyruvate + Orthophosphate (R00199, EC 2.7.9.2). Catalysed by pyruvate, water dikinase: A8A57_09150.
3. Phosphoenolpyruvate => Oxaloacetate. Orthophosphate + Oxaloacetate <=> H2O + Phosphoenolpyruvate + CO2 (R00345, EC 4.1.1.31). Catalysed by phosphoenolpyruvate carboxylase: A8A57_21010.
4. Oxaloacetate <=> (S)-Malate. Reaction R00342 (A8A57_19080), as in step 10 of module M00009.
5. (S)-Malate <=> Fumarate. Reaction R01082 (A8A57_09640, A8A57_09645), as in step 9 of module M00009.
6. Fumarate <=> Succinate. Reaction R02164 (A8A57_06505, sdhB, sdhC, A8A57_06500, A8A57_01985, A8A57_01980, A8A57_01975, A8A57_01970), as in step 8 of module M00009.
7. Succinate <=> Succinyl-CoA. Reaction R00405 (A8A57_06530, A8A57_06525), as in step 7 of module M00009.
8. Succinyl-CoA <=> 2-Oxoglutarate. Reaction R01197. No gene is listed for this step.
9. 2-Oxoglutarate <=> Isocitrate. Reaction R00267 (A8A57_08635), as in step 3 of module M00009.
10. Isocitrate => cis-Aconitate. Reaction R01900 (A8A57_10875, A8A57_11770, A8A57_03805), as in step 2 of module M00009.
11. cis-Aconitate => Citrate. Reaction R01325 (A8A57_10875, A8A57_11770, A8A57_03805), as in step 2 of module M00009.
12. Citrate => (3S)-Citryl-CoA. Reaction R01322. No gene is listed for this step.
13. (3S)-Citryl-CoA => Oxaloacetate + Acetyl-CoA. Reaction R00354. No gene is listed for this step.

[Further reactions]
Acetyl-CoA => Malonyl-CoA. ATP + Acetyl-CoA + HCO3- <=> ADP + Orthophosphate + Malonyl-CoA (R00742, EC 6.4.1.2). Catalysed by acetyl-CoA carboxylase, biotin carboxylase subunit: A8A57_19195; acetyl-CoA carboxylase carboxyl transferase subunit alpha: A8A57_04110; acetyl-CoA carboxylase carboxyl transferase subunit beta: A8A57_14895; acetyl-CoA carboxylase biotin carboxyl carrier protein: A8A57_19190.
3-Hydroxypropionyl-CoA => Propenoyl-CoA. 3-Hydroxypropionyl-CoA <=> Propenoyl-CoA + H2O (R03045, EC 4.2.1.17). Catalysed by 3-hydroxyacyl-CoA dehydrogenase / enoyl-CoA hydratase / 3-hydroxybutyryl-CoA epimerase: A8A57_14980; 3-hydroxyacyl-CoA dehydrogenase / enoyl-CoA hydratase / 3-hydroxybutyryl-CoA epimerase / enoyl-CoA isomerase: A8A57_20570.
Crotonoyl-CoA <=> (S)-3-Hydroxybutanoyl-CoA. (S)-3-Hydroxybutanoyl-CoA <=> Crotonoyl-CoA + H2O (R03026, EC 4.2.1.17). Catalysed by 3-hydroxyacyl-CoA dehydrogenase / enoyl-CoA hydratase / 3-hydroxybutyryl-CoA epimerase: A8A57_14980; 3-hydroxyacyl-CoA dehydrogenase / enoyl-CoA hydratase / 3-hydroxybutyryl-CoA epimerase / enoyl-CoA isomerase: A8A57_20570.
(S)-3-Hydroxybutanoyl-CoA <=> Acetoacetyl-CoA. (S)-3-Hydroxybutanoyl-CoA + NAD+ <=> Acetoacetyl-CoA + NADH + H+ (R01975, EC 1.1.1.35). Catalysed by 3-hydroxyacyl-CoA dehydrogenase / enoyl-CoA hydratase / 3-hydroxybutyryl-CoA epimerase: A8A57_14980; 3-hydroxyacyl-CoA dehydrogenase / enoyl-CoA hydratase / 3-hydroxybutyryl-CoA epimerase / enoyl-CoA isomerase: A8A57_20570.
Acetoacetyl-CoA <=> Acetyl-CoA. 2 Acetyl-CoA <=> CoA + Acetoacetyl-CoA (R00238, EC 2.3.1.9). Catalysed by acetyl-CoA C-acetyltransferase: A8A57_17115.
Acetoacetyl-CoA <=> (R)-3-Hydroxybutanoyl-CoA. (R)-3-Hydroxybutanoyl-CoA + NADP+ <=> Acetoacetyl-CoA + NADPH + H+ (R01977, EC 1.1.1.36). Catalysed by acetoacetyl-CoA reductase: A8A57_10860.
Hydrogen peroxide => Oxygen. 2 Hydrogen peroxide <=> Oxygen + 2 H2O (R00009, EC 1.11.1.6). Catalysed by catalase: A8A57_08970.
Glycine => L-Serine. 5,10-Methylenetetrahydrofolate + Glycine + H2O <=> Tetrahydrofolate + L-Serine (R00945, EC 2.1.2.1). Catalysed by glycine hydroxymethyltransferase: A8A57_15670.
(S)-Malate <=> Pyruvate. (S)-Malate + NAD+ <=> Pyruvate + CO2 + NADH + H+ (R00214, EC 1.1.1.38). Catalysed by malate dehydrogenase (oxaloacetate-decarboxylating): A8A57_11045.
Acetate => Acetyl-CoA. ATP + Acetate + CoA <=> AMP + Diphosphate + Acetyl-CoA (R00235, EC 6.2.1.1). Catalysed by acetyl-CoA synthetase: A8A57_01615.
CO2 => Formate. CO2 + Hydrogen <=> Formate (R12754, EC 1.17.98.5). Catalysed by formate dehydrogenase (hydrogenase) / hydrogen-dependent carbon dioxide reductase: A8A57_01635, A8A57_09265.
10-Formyltetrahydrofolate => 5,10-Methenyltetrahydrofolate. 5,10-Methenyltetrahydrofolate + H2O <=> 10-Formyltetrahydrofolate + H+ (R01655, EC 3.5.4.9). Catalysed by methylenetetrahydrofolate dehydrogenase (NADP+) / methenyltetrahydrofolate cyclohydrolase: A8A57_05295.
5,10-Methenyltetrahydrofolate => 5,10-Methylenetetrahydrofolate. 5,10-Methylenetetrahydrofolate + NADP+ <=> 5,10-Methenyltetrahydrofolate + NADPH (R01220, EC 1.5.1.5). Catalysed by methylenetetrahydrofolate dehydrogenase (NADP+) / methenyltetrahydrofolate cyclohydrolase: A8A57_05295.
5,10-Methylenetetrahydrofolate => 5-Methyltetrahydrofolate. 5-Methyltetrahydrofolate + NAD+ <=> 5,10-Methylenetetrahydrofolate + NADH + H+ (R07168, EC 1.5.1.54). Catalysed by methylenetetrahydrofolate reductase (NADH): A8A57_21025.
2-Dehydro-3-deoxy-D-gluconate => 2-Dehydro-3-deoxy-6-phospho-D-gluconate. ATP + 2-Dehydro-3-deoxy-D-gluconate <=> ADP + 2-Dehydro-3-deoxy-6-phospho-D-gluconate (R01541, EC 2.7.1.45). Catalysed by 2-dehydro-3-deoxygluconokinase: A8A57_01050, A8A57_20455.
Oxaloacetate => Phosphoenolpyruvate. ATP + Oxaloacetate <=> ADP + Phosphoenolpyruvate + CO2 (R00341, EC 4.1.1.49). Catalysed by phosphoenolpyruvate carboxykinase (ATP): A8A57_19855.
(S)-Malate <=> Pyruvate + CO2. (S)-Malate + NADP+ <=> Pyruvate + CO2 + NADPH + H+ (R00216, EC 1.1.1.40). Catalysed by malate dehydrogenase (oxaloacetate-decarboxylating)(NADP+): A8A57_15270.
D-Ribose 5-phosphate <=> 5-Phospho-alpha-D-ribose 1-diphosphate. ATP + D-Ribose 5-phosphate <=> AMP + 5-Phospho-alpha-D-ribose 1-diphosphate (R01049, EC 2.7.6.1). Catalysed by ribose-phosphate pyrophosphokinase: A8A57_12220.
(Z)-But-2-ene-1,2,3-tricarboxylate <=> (2S,3R)-3-Hydroxybutane-1,2,3-tricarboxylate. (2S,3R)-3-Hydroxybutane-1,2,3-tricarboxylate <=> (Z)-But-2-ene-1,2,3-tricarboxylate + H2O (R04425, EC 4.2.1.99). Catalysed by aconitate hydratase 2 / 2-methylisocitrate dehydratase: A8A57_03805; aconitate hydratase A / 2-methylisocitrate dehydratase: A8A57_10875, A8A57_11770.
Succinate semialdehyde <=> 4-Hydroxybutanoic acid. 4-Hydroxybutanoic acid + NAD+ <=> Succinate semialdehyde + NADH + H+ (R01644, EC 1.1.1.61). Catalysed by 4-hydroxybutyrate dehydrogenase / sulfolactaldehyde 3-reductase: A8A57_21395.
(S)-3-Hydroxybutanoyl-CoA <=> Acetoacetyl-CoA. (S)-3-Hydroxybutanoyl-CoA + NADP+ <=> Acetoacetyl-CoA + NADPH + H+ (R01976, EC 1.1.1.157). Catalysed by 3-hydroxybutyryl-CoA dehydrogenase: A8A57_10340.
2-Oxoglutarate => Succinyl-CoA. 2-Oxoglutarate + CoA + NAD+ <=> Succinyl-CoA + CO2 + NADH + H+ (R08549, EC 1.2.1.105). Catalysed by 2-oxoglutarate dehydrogenase E1 component: A8A57_06515; dihydrolipoyl dehydrogenase: A8A57_03790; 2-oxoglutarate dehydrogenase E2 component (dihydrolipoamide succinyltransferase): A8A57_06520.
alpha-D-Glucose 6-phosphate <=> beta-D-Fructose 6-phosphate (R02740, EC 5.3.1.9). Catalysed by glucose-6-phosphate isomerase: A8A57_01375; glucose-6-phosphate isomerase, archaeal: A8A57_03375, A8A57_03380.
L-Serine => Ammonia + Pyruvate. L-Serine <=> Pyruvate + Ammonia (R00220, EC 4.3.1.17, 4.3.1.19). Catalysed by L-serine dehydratase: A8A57_12390, A8A57_16850; threonine dehydratase: A8A57_18465, A8A57_20880.
Ammonia => Carbamoyl phosphate. ATP + Ammonia + HCO3- <=> ADP + Carbamoyl phosphate + H2O (R00150, EC 2.7.2.2). Catalysed by carbamate kinase: A8A57_02550, A8A57_16220.
Formate => CO2. Formate + NAD+ <=> H+ + CO2 + NADH (R00519, EC 1.17.1.9). Catalysed by formate dehydrogenase major subunit: A8A57_21330, A8A57_21335; formate dehydrogenase iron-sulfur subunit: A8A57_21340; formate dehydrogenase subunit gamma: A8A57_21345.
D-Gluconic acid => 6-Phospho-D-gluconate. ATP + D-Gluconic acid <=> ADP + 6-Phospho-D-gluconate (R01737, EC 2.7.1.12). Catalysed by gluconokinase: A8A57_20035.
Formaldehyde => Formate. S-Formylglutathione + H2O <=> Formate + Glutathione (R00527, EC 3.1.2.12). Catalysed by S-formylglutathione hydrolase: A8A57_14315.
Formaldehyde => Formate. S-(Hydroxymethyl)glutathione + NAD+ <=> S-Formylglutathione + NADH + H+ (R06983, EC 1.1.1.284). Catalysed by S-(hydroxymethyl)glutathione dehydrogenase / alcohol dehydrogenase: A8A57_10445.

[Modules complete in this genome]
Serine biosynthesis, glycerate-3P => serine (M00020)
Cysteine biosynthesis, serine => cysteine (M00021)
Citrate cycle, first carbon oxidation, oxaloacetate => 2-oxoglutarate (M00010)
Citrate cycle, second carbon oxidation, 2-oxoglutarate => oxaloacetate (M00011)
Glyoxylate cycle (M00012)
Glycolysis, core module involving three-carbon compounds (M00002)
Pentose phosphate pathway (Pentose phosphate cycle) (M00004)
PRPP biosynthesis, ribose-5P => PRPP (M00005)
Pentose phosphate pathway, oxidative phase, glucose-6P => ribulose-5P (M00006)
Glycolysis (Embden-Meyerhof pathway), glucose => pyruvate (M00001)
Pentose phosphate pathway, non-oxidative phase, fructose-6P => ribose-5P (M00007)
Entner-Doudoroff pathway, glucose-6P => glyceraldehyde-3P + pyruvate (M00008)
Citrate cycle (TCA cycle, Krebs cycle) (M00009)
Glycine cleavage system (M00621)
Phosphate acetyltransferase-acetate kinase pathway, acetyl-CoA => acetate (M00579)
CAM (Crassulacean acid metabolism), dark (M00168)
Pyruvate oxidation, pyruvate => acetyl-CoA (M00307)
